Glyoxylate Metabolism in an organism or community that the file does not name
Subsystem of 144 (SBRG/bigg_models), a genome-scale metabolic model of an organism or community that the file does not name. It holds 4 reactions and 4 genes.

reaction | equation | compartment | EC | gene rule | PMID
GLXCL: Glyoxalate carboligase | H+ + 2 Glyoxylate => 2-Hydroxy-3-oxopropanoate + CO2 | cytosol | 4.1.1.47 | ECS88_0506 | -
GLYCK: Glycerate kinase | ATP + (R)-Glycerate => H+ + 3-Phospho-D-glycerate + ADP | cytosol | 2.7.1.31 | ECS88_0513 | -
GLYCLTDx: Glycolate dehydrogenase (NAD) | H+ + Nicotinamide adenine dinucleotide - reduced + Glyoxylate => Glycolate + Nicotinamide adenine dinucleotide | cytosol | 1.1.1.26, 1.1.1.29, 1.1.1.79 | ECS88_3972 or ECS88_1044 | -
GLYCLTDy: Glycolate dehydrogenase (NADP) | H+ + Nicotinamide adenine dinucleotide phosphate - reduced + Glyoxylate => Nicotinamide adenine dinucleotide phosphate + Glycolate | cytosol | 1.1.1.79 | ECS88_1044 or ECS88_3972 | -

Genes: ECS88_0506, ECS88_0513, ECS88_3972, ECS88_1044